Transport in Homo sapiens (part 75 of 100)
Subsystem of ecModel (SysBioChalmers/EnzymeConstrained_humanModels), a genome-scale metabolic model of Homo sapiens. It holds 21240 reactions and 2308 genes.
The model file names no subsystems; reactions are grouped by the subsystem or pathway that their identifiers have in BiGG, VMH, KEGG or MetaCyc, so a group may be only a fragment of its pathway.

- 1.32749e-08 prot_O60733 [extracellular] + pmet_PCHOLN24_HSPLA2 [cytosol] => H+ [cytosol] + R Total 2 Position [cytosol] + 1-Lignocericylglycerophosphocholine (24:0), Lysopc A C24 [cytosol]. Formation of 1-Lignocericylglycerophosphocholine (24:0), Lysopc A C24 by Phospholipase A2 (No6), encoded by PLA2G6.
- 1.32749e-08 prot_P14555 [extracellular] + pmet_PCHOLN24_HSPLA2 [cytosol] => H+ [cytosol] + R Total 2 Position [cytosol] + 1-Lignocericylglycerophosphocholine (24:0), Lysopc A C24 [cytosol]. Formation of 1-Lignocericylglycerophosphocholine (24:0), Lysopc A C24 by Phospholipase A2 (No7), encoded by PLA2G2A.
- 1.32749e-08 prot_P0C869 [extracellular] + pmet_PCHOLN24_HSPLA2 [cytosol] => H+ [cytosol] + R Total 2 Position [cytosol] + 1-Lignocericylglycerophosphocholine (24:0), Lysopc A C24 [cytosol]. Formation of 1-Lignocericylglycerophosphocholine (24:0), Lysopc A C24 by Phospholipase A2 (No8), encoded by PLA2G4B.
- 1.32749e-08 prot_Q9NZ20 [extracellular] + pmet_PCHOLN261_HSPLA2 [cytosol] => H+ [cytosol] + R Total 2 Position [cytosol] + Lysopc A C26:1 (Delta 5) [cytosol]. Formation of Lysopc A C26:1 (Delta 5) by Phospholipase A2 (No1), encoded by PLA2G3.
- 1.32749e-08 prot_P47712 [extracellular] + pmet_PCHOLN261_HSPLA2 [cytosol] => H+ [cytosol] + R Total 2 Position [cytosol] + Lysopc A C26:1 (Delta 5) [cytosol]. Formation of Lysopc A C26:1 (Delta 5) by Phospholipase A2 (No2), encoded by PLA2G4A.
- 1.32749e-08 prot_Q9BZM1 [extracellular] + pmet_PCHOLN261_HSPLA2 [cytosol] => H+ [cytosol] + R Total 2 Position [cytosol] + Lysopc A C26:1 (Delta 5) [cytosol]. Formation of Lysopc A C26:1 (Delta 5) by Phospholipase A2 (No3), encoded by PLA2G12A.
- 1.32749e-08 prot_P39877 [extracellular] + pmet_PCHOLN261_HSPLA2 [cytosol] => H+ [cytosol] + R Total 2 Position [cytosol] + Lysopc A C26:1 (Delta 5) [cytosol]. Formation of Lysopc A C26:1 (Delta 5) by Phospholipase A2 (No4), encoded by PLA2G5.
- 1.32749e-08 prot_Q9BZM2 [extracellular] + pmet_PCHOLN261_HSPLA2 [cytosol] => H+ [cytosol] + R Total 2 Position [cytosol] + Lysopc A C26:1 (Delta 5) [cytosol]. Formation of Lysopc A C26:1 (Delta 5) by Phospholipase A2 (No5), encoded by PLA2G2F.
- 1.32749e-08 prot_O60733 [extracellular] + pmet_PCHOLN261_HSPLA2 [cytosol] => H+ [cytosol] + R Total 2 Position [cytosol] + Lysopc A C26:1 (Delta 5) [cytosol]. Formation of Lysopc A C26:1 (Delta 5) by Phospholipase A2 (No6), encoded by PLA2G6.
- 1.32749e-08 prot_P14555 [extracellular] + pmet_PCHOLN261_HSPLA2 [cytosol] => H+ [cytosol] + R Total 2 Position [cytosol] + Lysopc A C26:1 (Delta 5) [cytosol]. Formation of Lysopc A C26:1 (Delta 5) by Phospholipase A2 (No7), encoded by PLA2G2A.
- 1.32749e-08 prot_P0C869 [extracellular] + pmet_PCHOLN261_HSPLA2 [cytosol] => H+ [cytosol] + R Total 2 Position [cytosol] + Lysopc A C26:1 (Delta 5) [cytosol]. Formation of Lysopc A C26:1 (Delta 5) by Phospholipase A2 (No8), encoded by PLA2G4B.
- 1.32749e-08 prot_Q9NZ20 [extracellular] + pmet_PCHOLN281_HSPLA2 [cytosol] => H+ [cytosol] + R Total 2 Position [cytosol] + Lysopc A C28:1 (Delta 5) [cytosol]. Formation of Lysopc A C28:1 (Delta 5) by Phospholipase A2 (No1), encoded by PLA2G3.
- 1.32749e-08 prot_P47712 [extracellular] + pmet_PCHOLN281_HSPLA2 [cytosol] => H+ [cytosol] + R Total 2 Position [cytosol] + Lysopc A C28:1 (Delta 5) [cytosol]. Formation of Lysopc A C28:1 (Delta 5) by Phospholipase A2 (No2), encoded by PLA2G4A.
- 1.32749e-08 prot_Q9BZM1 [extracellular] + pmet_PCHOLN281_HSPLA2 [cytosol] => H+ [cytosol] + R Total 2 Position [cytosol] + Lysopc A C28:1 (Delta 5) [cytosol]. Formation of Lysopc A C28:1 (Delta 5) by Phospholipase A2 (No3), encoded by PLA2G12A.
- 1.32749e-08 prot_P39877 [extracellular] + pmet_PCHOLN281_HSPLA2 [cytosol] => H+ [cytosol] + R Total 2 Position [cytosol] + Lysopc A C28:1 (Delta 5) [cytosol]. Formation of Lysopc A C28:1 (Delta 5) by Phospholipase A2 (No4), encoded by PLA2G5.
- 1.32749e-08 prot_Q9BZM2 [extracellular] + pmet_PCHOLN281_HSPLA2 [cytosol] => H+ [cytosol] + R Total 2 Position [cytosol] + Lysopc A C28:1 (Delta 5) [cytosol]. Formation of Lysopc A C28:1 (Delta 5) by Phospholipase A2 (No5), encoded by PLA2G2F.
- 1.32749e-08 prot_O60733 [extracellular] + pmet_PCHOLN281_HSPLA2 [cytosol] => H+ [cytosol] + R Total 2 Position [cytosol] + Lysopc A C28:1 (Delta 5) [cytosol]. Formation of Lysopc A C28:1 (Delta 5) by Phospholipase A2 (No6), encoded by PLA2G6.
- 1.32749e-08 prot_P14555 [extracellular] + pmet_PCHOLN281_HSPLA2 [cytosol] => H+ [cytosol] + R Total 2 Position [cytosol] + Lysopc A C28:1 (Delta 5) [cytosol]. Formation of Lysopc A C28:1 (Delta 5) by Phospholipase A2 (No7), encoded by PLA2G2A.
- 1.32749e-08 prot_P0C869 [extracellular] + pmet_PCHOLN281_HSPLA2 [cytosol] => H+ [cytosol] + R Total 2 Position [cytosol] + Lysopc A C28:1 (Delta 5) [cytosol]. Formation of Lysopc A C28:1 (Delta 5) by Phospholipase A2 (No8), encoded by PLA2G4B.
- 1.32749e-08 prot_Q9NZ20 [extracellular] + pmet_PCHOLN28_HSPLA2 [cytosol] => H+ [cytosol] + R Total 2 Position [cytosol] + Lysopc A C28:0 [cytosol]. Formation of Lysopc A C28:0 by Phospholipase A2 (No1), encoded by PLA2G3.
- 1.32749e-08 prot_P47712 [extracellular] + pmet_PCHOLN28_HSPLA2 [cytosol] => H+ [cytosol] + R Total 2 Position [cytosol] + Lysopc A C28:0 [cytosol]. Formation of Lysopc A C28:0 by Phospholipase A2 (No2), encoded by PLA2G4A.
- 1.32749e-08 prot_Q9BZM1 [extracellular] + pmet_PCHOLN28_HSPLA2 [cytosol] => H+ [cytosol] + R Total 2 Position [cytosol] + Lysopc A C28:0 [cytosol]. Formation of Lysopc A C28:0 by Phospholipase A2 (No3), encoded by PLA2G12A.
- 1.32749e-08 prot_P39877 [extracellular] + pmet_PCHOLN28_HSPLA2 [cytosol] => H+ [cytosol] + R Total 2 Position [cytosol] + Lysopc A C28:0 [cytosol]. Formation of Lysopc A C28:0 by Phospholipase A2 (No4), encoded by PLA2G5.
- 1.32749e-08 prot_Q9BZM2 [extracellular] + pmet_PCHOLN28_HSPLA2 [cytosol] => H+ [cytosol] + R Total 2 Position [cytosol] + Lysopc A C28:0 [cytosol]. Formation of Lysopc A C28:0 by Phospholipase A2 (No5), encoded by PLA2G2F.
- 1.32749e-08 prot_O60733 [extracellular] + pmet_PCHOLN28_HSPLA2 [cytosol] => H+ [cytosol] + R Total 2 Position [cytosol] + Lysopc A C28:0 [cytosol]. Formation of Lysopc A C28:0 by Phospholipase A2 (No6), encoded by PLA2G6.
- 1.32749e-08 prot_P14555 [extracellular] + pmet_PCHOLN28_HSPLA2 [cytosol] => H+ [cytosol] + R Total 2 Position [cytosol] + Lysopc A C28:0 [cytosol]. Formation of Lysopc A C28:0 by Phospholipase A2 (No7), encoded by PLA2G2A.
- 1.32749e-08 prot_P0C869 [extracellular] + pmet_PCHOLN28_HSPLA2 [cytosol] => H+ [cytosol] + R Total 2 Position [cytosol] + Lysopc A C28:0 [cytosol]. Formation of Lysopc A C28:0 by Phospholipase A2 (No8), encoded by PLA2G4B.
- 1.32749e-08 prot_Q9NZ20 [extracellular] + pmet_PCHOLDOC_HSPLA2 [cytosol] => H+ [cytosol] + R Total 2 Position [cytosol] + 1-Docosahexaenoylglycerophosphocholine [cytosol]. Formation of 1-Docosahexaenoylglycerophosphocholine by Phospholipase A2 (No1), encoded by PLA2G3.
- 1.32749e-08 prot_P47712 [extracellular] + pmet_PCHOLDOC_HSPLA2 [cytosol] => H+ [cytosol] + R Total 2 Position [cytosol] + 1-Docosahexaenoylglycerophosphocholine [cytosol]. Formation of 1-Docosahexaenoylglycerophosphocholine by Phospholipase A2 (No2), encoded by PLA2G4A.
- 1.32749e-08 prot_Q9BZM1 [extracellular] + pmet_PCHOLDOC_HSPLA2 [cytosol] => H+ [cytosol] + R Total 2 Position [cytosol] + 1-Docosahexaenoylglycerophosphocholine [cytosol]. Formation of 1-Docosahexaenoylglycerophosphocholine by Phospholipase A2 (No3), encoded by PLA2G12A.
- 1.32749e-08 prot_P39877 [extracellular] + pmet_PCHOLDOC_HSPLA2 [cytosol] => H+ [cytosol] + R Total 2 Position [cytosol] + 1-Docosahexaenoylglycerophosphocholine [cytosol]. Formation of 1-Docosahexaenoylglycerophosphocholine by Phospholipase A2 (No4), encoded by PLA2G5.
- 1.32749e-08 prot_Q9BZM2 [extracellular] + pmet_PCHOLDOC_HSPLA2 [cytosol] => H+ [cytosol] + R Total 2 Position [cytosol] + 1-Docosahexaenoylglycerophosphocholine [cytosol]. Formation of 1-Docosahexaenoylglycerophosphocholine by Phospholipase A2 (No5), encoded by PLA2G2F.
- 1.32749e-08 prot_O60733 [extracellular] + pmet_PCHOLDOC_HSPLA2 [cytosol] => H+ [cytosol] + R Total 2 Position [cytosol] + 1-Docosahexaenoylglycerophosphocholine [cytosol]. Formation of 1-Docosahexaenoylglycerophosphocholine by Phospholipase A2 (No6), encoded by PLA2G6.
- 1.32749e-08 prot_P14555 [extracellular] + pmet_PCHOLDOC_HSPLA2 [cytosol] => H+ [cytosol] + R Total 2 Position [cytosol] + 1-Docosahexaenoylglycerophosphocholine [cytosol]. Formation of 1-Docosahexaenoylglycerophosphocholine by Phospholipase A2 (No7), encoded by PLA2G2A.
- 1.32749e-08 prot_P0C869 [extracellular] + pmet_PCHOLDOC_HSPLA2 [cytosol] => H+ [cytosol] + R Total 2 Position [cytosol] + 1-Docosahexaenoylglycerophosphocholine [cytosol]. Formation of 1-Docosahexaenoylglycerophosphocholine by Phospholipase A2 (No8), encoded by PLA2G4B.
- 1.32749e-08 prot_Q9NZ20 [extracellular] + pmet_PCHOLDEIC_HSPLA2 [cytosol] => H+ [cytosol] + R Total 2 Position [cytosol] + 1-Eicosadienoylglycerophosphocholine (Delta 11,14) [cytosol]. Formation of 1-Eicosadienoylglycerophosphocholine (Delta 11, 14) by Phospholipase A2 (No1), encoded by PLA2G3.
- 1.32749e-08 prot_P47712 [extracellular] + pmet_PCHOLDEIC_HSPLA2 [cytosol] => H+ [cytosol] + R Total 2 Position [cytosol] + 1-Eicosadienoylglycerophosphocholine (Delta 11,14) [cytosol]. Formation of 1-Eicosadienoylglycerophosphocholine (Delta 11, 14) by Phospholipase A2 (No2), encoded by PLA2G4A.
- 1.32749e-08 prot_Q9BZM1 [extracellular] + pmet_PCHOLDEIC_HSPLA2 [cytosol] => H+ [cytosol] + R Total 2 Position [cytosol] + 1-Eicosadienoylglycerophosphocholine (Delta 11,14) [cytosol]. Formation of 1-Eicosadienoylglycerophosphocholine (Delta 11, 14) by Phospholipase A2 (No3), encoded by PLA2G12A.
- 1.32749e-08 prot_P39877 [extracellular] + pmet_PCHOLDEIC_HSPLA2 [cytosol] => H+ [cytosol] + R Total 2 Position [cytosol] + 1-Eicosadienoylglycerophosphocholine (Delta 11,14) [cytosol]. Formation of 1-Eicosadienoylglycerophosphocholine (Delta 11, 14) by Phospholipase A2 (No4), encoded by PLA2G5.
- 1.32749e-08 prot_Q9BZM2 [extracellular] + pmet_PCHOLDEIC_HSPLA2 [cytosol] => H+ [cytosol] + R Total 2 Position [cytosol] + 1-Eicosadienoylglycerophosphocholine (Delta 11,14) [cytosol]. Formation of 1-Eicosadienoylglycerophosphocholine (Delta 11, 14) by Phospholipase A2 (No5), encoded by PLA2G2F.
- 1.32749e-08 prot_O60733 [extracellular] + pmet_PCHOLDEIC_HSPLA2 [cytosol] => H+ [cytosol] + R Total 2 Position [cytosol] + 1-Eicosadienoylglycerophosphocholine (Delta 11,14) [cytosol]. Formation of 1-Eicosadienoylglycerophosphocholine (Delta 11, 14) by Phospholipase A2 (No6), encoded by PLA2G6.
- 1.32749e-08 prot_P14555 [extracellular] + pmet_PCHOLDEIC_HSPLA2 [cytosol] => H+ [cytosol] + R Total 2 Position [cytosol] + 1-Eicosadienoylglycerophosphocholine (Delta 11,14) [cytosol]. Formation of 1-Eicosadienoylglycerophosphocholine (Delta 11, 14) by Phospholipase A2 (No7), encoded by PLA2G2A.
- 1.32749e-08 prot_P0C869 [extracellular] + pmet_PCHOLDEIC_HSPLA2 [cytosol] => H+ [cytosol] + R Total 2 Position [cytosol] + 1-Eicosadienoylglycerophosphocholine (Delta 11,14) [cytosol]. Formation of 1-Eicosadienoylglycerophosphocholine (Delta 11, 14) by Phospholipase A2 (No8), encoded by PLA2G4B.
- 1.32749e-08 prot_Q9NZ20 [extracellular] + pmet_PCHOLDET_HSPLA2 [cytosol] => H+ [cytosol] + R Total 2 Position [cytosol] + 1-Eicosatrienoylglycerophosphocholine (Delta 11, 14, 17) [cytosol]. Formation of 1-Eicosatrienoylglycerophosphocholine (Delta 11, 14, 17) by Phospholipase A2 (No1), encoded by PLA2G3.
- 1.32749e-08 prot_P47712 [extracellular] + pmet_PCHOLDET_HSPLA2 [cytosol] => H+ [cytosol] + R Total 2 Position [cytosol] + 1-Eicosatrienoylglycerophosphocholine (Delta 11, 14, 17) [cytosol]. Formation of 1-Eicosatrienoylglycerophosphocholine (Delta 11, 14, 17) by Phospholipase A2 (No2), encoded by PLA2G4A.
- 1.32749e-08 prot_Q9BZM1 [extracellular] + pmet_PCHOLDET_HSPLA2 [cytosol] => H+ [cytosol] + R Total 2 Position [cytosol] + 1-Eicosatrienoylglycerophosphocholine (Delta 11, 14, 17) [cytosol]. Formation of 1-Eicosatrienoylglycerophosphocholine (Delta 11, 14, 17) by Phospholipase A2 (No3), encoded by PLA2G12A.
- 1.32749e-08 prot_P39877 [extracellular] + pmet_PCHOLDET_HSPLA2 [cytosol] => H+ [cytosol] + R Total 2 Position [cytosol] + 1-Eicosatrienoylglycerophosphocholine (Delta 11, 14, 17) [cytosol]. Formation of 1-Eicosatrienoylglycerophosphocholine (Delta 11, 14, 17) by Phospholipase A2 (No4), encoded by PLA2G5.
- 1.32749e-08 prot_Q9BZM2 [extracellular] + pmet_PCHOLDET_HSPLA2 [cytosol] => H+ [cytosol] + R Total 2 Position [cytosol] + 1-Eicosatrienoylglycerophosphocholine (Delta 11, 14, 17) [cytosol]. Formation of 1-Eicosatrienoylglycerophosphocholine (Delta 11, 14, 17) by Phospholipase A2 (No5), encoded by PLA2G2F.
- 1.32749e-08 prot_O60733 [extracellular] + pmet_PCHOLDET_HSPLA2 [cytosol] => H+ [cytosol] + R Total 2 Position [cytosol] + 1-Eicosatrienoylglycerophosphocholine (Delta 11, 14, 17) [cytosol]. Formation of 1-Eicosatrienoylglycerophosphocholine (Delta 11, 14, 17) by Phospholipase A2 (No6), encoded by PLA2G6.
- 1.32749e-08 prot_P14555 [extracellular] + pmet_PCHOLDET_HSPLA2 [cytosol] => H+ [cytosol] + R Total 2 Position [cytosol] + 1-Eicosatrienoylglycerophosphocholine (Delta 11, 14, 17) [cytosol]. Formation of 1-Eicosatrienoylglycerophosphocholine (Delta 11, 14, 17) by Phospholipase A2 (No7), encoded by PLA2G2A.
- 1.32749e-08 prot_P0C869 [extracellular] + pmet_PCHOLDET_HSPLA2 [cytosol] => H+ [cytosol] + R Total 2 Position [cytosol] + 1-Eicosatrienoylglycerophosphocholine (Delta 11, 14, 17) [cytosol]. Formation of 1-Eicosatrienoylglycerophosphocholine (Delta 11, 14, 17) by Phospholipase A2 (No8), encoded by PLA2G4B.
- 1.32749e-08 prot_Q9NZ20 [extracellular] + pmet_PCHOLHEP_HSPLA2 [cytosol] => H+ [cytosol] + R Total 2 Position [cytosol] + 1-Heptadecanoylglycerophosphocholine [cytosol]. Formation of 1-Heptadecanoylglycerophosphocholine by Phospholipase A2 (No1), encoded by PLA2G3.
- 1.32749e-08 prot_P47712 [extracellular] + pmet_PCHOLHEP_HSPLA2 [cytosol] => H+ [cytosol] + R Total 2 Position [cytosol] + 1-Heptadecanoylglycerophosphocholine [cytosol]. Formation of 1-Heptadecanoylglycerophosphocholine by Phospholipase A2 (No2), encoded by PLA2G4A.
- 1.32749e-08 prot_Q9BZM1 [extracellular] + pmet_PCHOLHEP_HSPLA2 [cytosol] => H+ [cytosol] + R Total 2 Position [cytosol] + 1-Heptadecanoylglycerophosphocholine [cytosol]. Formation of 1-Heptadecanoylglycerophosphocholine by Phospholipase A2 (No3), encoded by PLA2G12A.
- 1.32749e-08 prot_P39877 [extracellular] + pmet_PCHOLHEP_HSPLA2 [cytosol] => H+ [cytosol] + R Total 2 Position [cytosol] + 1-Heptadecanoylglycerophosphocholine [cytosol]. Formation of 1-Heptadecanoylglycerophosphocholine by Phospholipase A2 (No4), encoded by PLA2G5.
- 1.32749e-08 prot_Q9BZM2 [extracellular] + pmet_PCHOLHEP_HSPLA2 [cytosol] => H+ [cytosol] + R Total 2 Position [cytosol] + 1-Heptadecanoylglycerophosphocholine [cytosol]. Formation of 1-Heptadecanoylglycerophosphocholine by Phospholipase A2 (No5), encoded by PLA2G2F.
- 1.32749e-08 prot_O60733 [extracellular] + pmet_PCHOLHEP_HSPLA2 [cytosol] => H+ [cytosol] + R Total 2 Position [cytosol] + 1-Heptadecanoylglycerophosphocholine [cytosol]. Formation of 1-Heptadecanoylglycerophosphocholine by Phospholipase A2 (No6), encoded by PLA2G6.
- 1.32749e-08 prot_P14555 [extracellular] + pmet_PCHOLHEP_HSPLA2 [cytosol] => H+ [cytosol] + R Total 2 Position [cytosol] + 1-Heptadecanoylglycerophosphocholine [cytosol]. Formation of 1-Heptadecanoylglycerophosphocholine by Phospholipase A2 (No7), encoded by PLA2G2A.
- 1.32749e-08 prot_P0C869 [extracellular] + pmet_PCHOLHEP_HSPLA2 [cytosol] => H+ [cytosol] + R Total 2 Position [cytosol] + 1-Heptadecanoylglycerophosphocholine [cytosol]. Formation of 1-Heptadecanoylglycerophosphocholine by Phospholipase A2 (No8), encoded by PLA2G4B.
- 1.32749e-08 prot_Q9NZ20 [extracellular] + pmet_PCHOLLINL_HSPLA2 [cytosol] => H+ [cytosol] + R Total 2 Position [cytosol] + 1-Linoleoylglycerophosphocholine (Delta 9,12) [cytosol]. Formation of 1-Linoleoylglycerophosphocholine (Delta 9, 12) by Phospholipase A2 (No1), encoded by PLA2G3.
- 1.32749e-08 prot_P47712 [extracellular] + pmet_PCHOLLINL_HSPLA2 [cytosol] => H+ [cytosol] + R Total 2 Position [cytosol] + 1-Linoleoylglycerophosphocholine (Delta 9,12) [cytosol]. Formation of 1-Linoleoylglycerophosphocholine (Delta 9, 12) by Phospholipase A2 (No2), encoded by PLA2G4A.
- 1.32749e-08 prot_Q9BZM1 [extracellular] + pmet_PCHOLLINL_HSPLA2 [cytosol] => H+ [cytosol] + R Total 2 Position [cytosol] + 1-Linoleoylglycerophosphocholine (Delta 9,12) [cytosol]. Formation of 1-Linoleoylglycerophosphocholine (Delta 9, 12) by Phospholipase A2 (No3), encoded by PLA2G12A.
- 1.32749e-08 prot_P39877 [extracellular] + pmet_PCHOLLINL_HSPLA2 [cytosol] => H+ [cytosol] + R Total 2 Position [cytosol] + 1-Linoleoylglycerophosphocholine (Delta 9,12) [cytosol]. Formation of 1-Linoleoylglycerophosphocholine (Delta 9, 12) by Phospholipase A2 (No4), encoded by PLA2G5.
- 1.32749e-08 prot_Q9BZM2 [extracellular] + pmet_PCHOLLINL_HSPLA2 [cytosol] => H+ [cytosol] + R Total 2 Position [cytosol] + 1-Linoleoylglycerophosphocholine (Delta 9,12) [cytosol]. Formation of 1-Linoleoylglycerophosphocholine (Delta 9, 12) by Phospholipase A2 (No5), encoded by PLA2G2F.
- 1.32749e-08 prot_O60733 [extracellular] + pmet_PCHOLLINL_HSPLA2 [cytosol] => H+ [cytosol] + R Total 2 Position [cytosol] + 1-Linoleoylglycerophosphocholine (Delta 9,12) [cytosol]. Formation of 1-Linoleoylglycerophosphocholine (Delta 9, 12) by Phospholipase A2 (No6), encoded by PLA2G6.
- 1.32749e-08 prot_P14555 [extracellular] + pmet_PCHOLLINL_HSPLA2 [cytosol] => H+ [cytosol] + R Total 2 Position [cytosol] + 1-Linoleoylglycerophosphocholine (Delta 9,12) [cytosol]. Formation of 1-Linoleoylglycerophosphocholine (Delta 9, 12) by Phospholipase A2 (No7), encoded by PLA2G2A.
- 1.32749e-08 prot_P0C869 [extracellular] + pmet_PCHOLLINL_HSPLA2 [cytosol] => H+ [cytosol] + R Total 2 Position [cytosol] + 1-Linoleoylglycerophosphocholine (Delta 9,12) [cytosol]. Formation of 1-Linoleoylglycerophosphocholine (Delta 9, 12) by Phospholipase A2 (No8), encoded by PLA2G4B.
- 1.32749e-08 prot_Q9NZ20 [extracellular] + pmet_PELINL_HSPLA2 [cytosol] => H+ [cytosol] + R Total 2 Position [cytosol] + 1-Linoleoylglycerophosphoethanolamine (Delta 9,12) [cytosol]. Formation of 1-Linoleoylglycerophosphoethanolamine (Delta 9, 12) by Phospholipase A2 (No1), encoded by PLA2G3.
- 1.32749e-08 prot_P47712 [extracellular] + pmet_PELINL_HSPLA2 [cytosol] => H+ [cytosol] + R Total 2 Position [cytosol] + 1-Linoleoylglycerophosphoethanolamine (Delta 9,12) [cytosol]. Formation of 1-Linoleoylglycerophosphoethanolamine (Delta 9, 12) by Phospholipase A2 (No2), encoded by PLA2G4A.
- 1.32749e-08 prot_Q9BZM1 [extracellular] + pmet_PELINL_HSPLA2 [cytosol] => H+ [cytosol] + R Total 2 Position [cytosol] + 1-Linoleoylglycerophosphoethanolamine (Delta 9,12) [cytosol]. Formation of 1-Linoleoylglycerophosphoethanolamine (Delta 9, 12) by Phospholipase A2 (No3), encoded by PLA2G12A.
- 1.32749e-08 prot_P39877 [extracellular] + pmet_PELINL_HSPLA2 [cytosol] => H+ [cytosol] + R Total 2 Position [cytosol] + 1-Linoleoylglycerophosphoethanolamine (Delta 9,12) [cytosol]. Formation of 1-Linoleoylglycerophosphoethanolamine (Delta 9, 12) by Phospholipase A2 (No4), encoded by PLA2G5.
- 1.32749e-08 prot_Q9BZM2 [extracellular] + pmet_PELINL_HSPLA2 [cytosol] => H+ [cytosol] + R Total 2 Position [cytosol] + 1-Linoleoylglycerophosphoethanolamine (Delta 9,12) [cytosol]. Formation of 1-Linoleoylglycerophosphoethanolamine (Delta 9, 12) by Phospholipase A2 (No5), encoded by PLA2G2F.
- 1.32749e-08 prot_O60733 [extracellular] + pmet_PELINL_HSPLA2 [cytosol] => H+ [cytosol] + R Total 2 Position [cytosol] + 1-Linoleoylglycerophosphoethanolamine (Delta 9,12) [cytosol]. Formation of 1-Linoleoylglycerophosphoethanolamine (Delta 9, 12) by Phospholipase A2 (No6), encoded by PLA2G6.
- 1.32749e-08 prot_P14555 [extracellular] + pmet_PELINL_HSPLA2 [cytosol] => H+ [cytosol] + R Total 2 Position [cytosol] + 1-Linoleoylglycerophosphoethanolamine (Delta 9,12) [cytosol]. Formation of 1-Linoleoylglycerophosphoethanolamine (Delta 9, 12) by Phospholipase A2 (No7), encoded by PLA2G2A.
- 1.32749e-08 prot_P0C869 [extracellular] + pmet_PELINL_HSPLA2 [cytosol] => H+ [cytosol] + R Total 2 Position [cytosol] + 1-Linoleoylglycerophosphoethanolamine (Delta 9,12) [cytosol]. Formation of 1-Linoleoylglycerophosphoethanolamine (Delta 9, 12) by Phospholipase A2 (No8), encoded by PLA2G4B.
- 1.98413e-07 prot_P16444 [extracellular] + pmet_GLYLEUHYDROc [cytosol] => glycine [cytosol] + leucine [cytosol]. Hydrolysis of Glycylleucine (No1), encoded by DPEP1.
- 4.48029e-06 prot_Q96KP4 [extracellular] + pmet_GLYLEUHYDROc [cytosol] => glycine [cytosol] + leucine [cytosol]. Hydrolysis of Glycylleucine (No2), encoded by CNDP2.
- 2.47192e-06 prot_Q8TD30 [extracellular] + pmet_VANILPYRc [cytosol] => glutamate [cytosol] + Vanilpyruvic Acid [cytosol]. Formation of Vanilpyruvic Acid from Vanilalanine (No1), encoded by GPT2.
- 2.47192e-06 prot_P24298 [extracellular] + pmet_VANILPYRc [cytosol] => glutamate [cytosol] + Vanilpyruvic Acid [cytosol]. Formation of Vanilpyruvic Acid from Vanilalanine (No2), encoded by GPT.
- 1.04154e-06 prot_P07195 [extracellular] + pmet_2H3MVc [cytosol] => NAD+ [cytosol] + 2-Hydroxy-3-Methyl-Valerate [cytosol]. Formation of 2-Hydroxy-3-Methyl-Valerate (No1), encoded by LDHB.
- 1.04154e-06 prot_P00338 [extracellular] + pmet_2H3MVc [cytosol] => NAD+ [cytosol] + 2-Hydroxy-3-Methyl-Valerate [cytosol]. Formation of 2-Hydroxy-3-Methyl-Valerate (No2), encoded by LDHA.
- 1.04154e-06 prot_Q8IX04 [extracellular] + pmet_2H3MVc [cytosol] => NAD+ [cytosol] + 2-Hydroxy-3-Methyl-Valerate [cytosol]. Formation of 2-Hydroxy-3-Methyl-Valerate (No3), encoded by UEVLD.
- 1.04154e-06 prot_P07864 [extracellular] + pmet_2H3MVc [cytosol] => NAD+ [cytosol] + 2-Hydroxy-3-Methyl-Valerate [cytosol]. Formation of 2-Hydroxy-3-Methyl-Valerate (No4), encoded by LDHC.
- 1.04154e-06 prot_Q6ZMR3 [extracellular] + pmet_2H3MVc [cytosol] => NAD+ [cytosol] + 2-Hydroxy-3-Methyl-Valerate [cytosol]. Formation of 2-Hydroxy-3-Methyl-Valerate (No5), encoded by LDHAL6A.
- 1.04154e-06 prot_Q9BYZ2 [extracellular] + pmet_2H3MVc [cytosol] => NAD+ [cytosol] + 2-Hydroxy-3-Methyl-Valerate [cytosol]. Formation of 2-Hydroxy-3-Methyl-Valerate (No6), encoded by LDHAL6B.
- 1.04154e-06 prot_P07195 [extracellular] + pmet_2HIVc [cytosol] => NAD+ [cytosol] + 2-Hydroxy-Isovalerate [cytosol]. Formation of 2-Hydroxy-Isovalerate (No1), encoded by LDHB.
- 1.04154e-06 prot_P00338 [extracellular] + pmet_2HIVc [cytosol] => NAD+ [cytosol] + 2-Hydroxy-Isovalerate [cytosol]. Formation of 2-Hydroxy-Isovalerate (No2), encoded by LDHA.
- 1.04154e-06 prot_Q8IX04 [extracellular] + pmet_2HIVc [cytosol] => NAD+ [cytosol] + 2-Hydroxy-Isovalerate [cytosol]. Formation of 2-Hydroxy-Isovalerate (No3), encoded by UEVLD.
- 1.04154e-06 prot_P07864 [extracellular] + pmet_2HIVc [cytosol] => NAD+ [cytosol] + 2-Hydroxy-Isovalerate [cytosol]. Formation of 2-Hydroxy-Isovalerate (No4), encoded by LDHC.
- 1.04154e-06 prot_Q6ZMR3 [extracellular] + pmet_2HIVc [cytosol] => NAD+ [cytosol] + 2-Hydroxy-Isovalerate [cytosol]. Formation of 2-Hydroxy-Isovalerate (No5), encoded by LDHAL6A.
- 1.04154e-06 prot_Q9BYZ2 [extracellular] + pmet_2HIVc [cytosol] => NAD+ [cytosol] + 2-Hydroxy-Isovalerate [cytosol]. Formation of 2-Hydroxy-Isovalerate (No6), encoded by LDHAL6B.
- 5.68053e-08 prot_Q13011 [extracellular] + pmet_3HADICOAx [peroxisome] => H2O2 [peroxisome] + 3-Hydroxy-Adipoyl Coenzyme A [peroxisome]. Formation of 3-Hydroxy-Adipoyl Coa (No1), encoded by ECH1.
- 1.52877e-07 prot_Q08426 [extracellular] + pmet_3HADICOAx [peroxisome] => H2O2 [peroxisome] + 3-Hydroxy-Adipoyl Coenzyme A [peroxisome]. Formation of 3-Hydroxy-Adipoyl Coa (No2), encoded by EHHADH.
- 12.8601 prot_Q15067 [extracellular] + pmet_3HADICOAx [peroxisome] => H2O2 [peroxisome] + 3-Hydroxy-Adipoyl Coenzyme A [peroxisome]. Formation of 3-Hydroxy-Adipoyl Coa (No3), encoded by ACOX1.
- 5.68053e-08 prot_Q13011 [extracellular] + pmet_3OHSEBCOAx [peroxisome] => H2O2 [peroxisome] + 3-Hydroxy-Sebacoyl Coenzyme A [peroxisome]. Formation of 3-Hydroxy-Sebacoyl Coa (No1), encoded by ECH1.
- 1.52877e-07 prot_Q08426 [extracellular] + pmet_3OHSEBCOAx [peroxisome] => H2O2 [peroxisome] + 3-Hydroxy-Sebacoyl Coenzyme A [peroxisome]. Formation of 3-Hydroxy-Sebacoyl Coa (No2), encoded by EHHADH.
- 12.8601 prot_Q15067 [extracellular] + pmet_3OHSEBCOAx [peroxisome] => H2O2 [peroxisome] + 3-Hydroxy-Sebacoyl Coenzyme A [peroxisome]. Formation of 3-Hydroxy-Sebacoyl Coa (No3), encoded by ACOX1.
- 5.68053e-08 prot_Q13011 [extracellular] + pmet_3OHSUBCOAx [peroxisome] => H2O2 [peroxisome] + 3-Hydoxy-Suberyl Coenzyme A [peroxisome]. Formation of 3-Hydoxy-Suberyl Coa (No1), encoded by ECH1.
- 1.52877e-07 prot_Q08426 [extracellular] + pmet_3OHSUBCOAx [peroxisome] => H2O2 [peroxisome] + 3-Hydoxy-Suberyl Coenzyme A [peroxisome]. Formation of 3-Hydoxy-Suberyl Coa (No2), encoded by EHHADH.
- 12.8601 prot_Q15067 [extracellular] + pmet_3OHSUBCOAx [peroxisome] => H2O2 [peroxisome] + 3-Hydoxy-Suberyl Coenzyme A [peroxisome]. Formation of 3-Hydoxy-Suberyl Coa (No3), encoded by ACOX1.
- 9.4162e-05 prot_P21439 [extracellular] + pmet_AK2LGCHOLABCt [cytosol] => 1-alkyl-2-lysoglycerol-3-phosphocholine [extracellular] + ADP [cytosol] + H+ [cytosol] + Pi [cytosol]. 1-Alkyl 2-Acylglycerol 3-Phosphocholine Transport (No1), encoded by ABCB4.
- 2.17865e-06 prot_O43520 [extracellular] + pmet_AK2LGCHOLABCt [cytosol] => 1-alkyl-2-lysoglycerol-3-phosphocholine [extracellular] + ADP [cytosol] + H+ [cytosol] + Pi [cytosol]. 1-Alkyl 2-Acylglycerol 3-Phosphocholine Transport (No2), encoded by ATP8B1.
- 2.17865e-06 prot_P98198 [extracellular] + pmet_AK2LGCHOLABCt [cytosol] => 1-alkyl-2-lysoglycerol-3-phosphocholine [extracellular] + ADP [cytosol] + H+ [cytosol] + Pi [cytosol]. 1-Alkyl 2-Acylglycerol 3-Phosphocholine Transport (No3), encoded by ATP8B2.
- 9.4162e-05 prot_O95477 [extracellular] + pmet_AK2LGCHOLABCt [cytosol] => 1-alkyl-2-lysoglycerol-3-phosphocholine [extracellular] + ADP [cytosol] + H+ [cytosol] + Pi [cytosol]. 1-Alkyl 2-Acylglycerol 3-Phosphocholine Transport (No4), encoded by ABCA1.
- 2.17865e-06 prot_O60312 [extracellular] + pmet_AK2LGCHOLABCt [cytosol] => 1-alkyl-2-lysoglycerol-3-phosphocholine [extracellular] + ADP [cytosol] + H+ [cytosol] + Pi [cytosol]. 1-Alkyl 2-Acylglycerol 3-Phosphocholine Transport (No5), encoded by ATP10A.
- 0.000178148 prot_Q9Y2P5 [extracellular] + pmet_CE2510ABCt [cytosol] => ADP [cytosol] + cis-gondoic acid [cytosol] + H+ [cytosol] + Pi [cytosol]. Transport of 11-Cis-Eicosenoate, Active (No1), encoded by SLC27A5.
- 0.00957854 prot_Q9Y2P4 [extracellular] + pmet_CE2510ABCt [cytosol] => ADP [cytosol] + cis-gondoic acid [cytosol] + H+ [cytosol] + Pi [cytosol]. Transport of 11-Cis-Eicosenoate, Active (No2), encoded by SLC27A6.
- 4.62963e-05 prot_Q6PCB7 [extracellular] + pmet_CE2510ABCt [cytosol] => ADP [cytosol] + cis-gondoic acid [cytosol] + H+ [cytosol] + Pi [cytosol]. Transport of 11-Cis-Eicosenoate, Active (No3), encoded by SLC27A1.
- 0.00957854 prot_O14975 [extracellular] + pmet_CE2510ABCt [cytosol] => ADP [cytosol] + cis-gondoic acid [cytosol] + H+ [cytosol] + Pi [cytosol]. Transport of 11-Cis-Eicosenoate, Active (No4), encoded by SLC27A2.
- 4.62963e-05 prot_Q5K4L6 [extracellular] + pmet_CE2510ABCt [cytosol] => ADP [cytosol] + cis-gondoic acid [cytosol] + H+ [cytosol] + Pi [cytosol]. Transport of 11-Cis-Eicosenoate, Active (No5), encoded by SLC27A3.
- 4.62963e-05 prot_Q6P1M0 [extracellular] + pmet_CE2510ABCt [cytosol] => ADP [cytosol] + cis-gondoic acid [cytosol] + H+ [cytosol] + Pi [cytosol]. Transport of 11-Cis-Eicosenoate, Active (No6), encoded by SLC27A4.
- 0.000178148 prot_Q9Y2P5 [extracellular] + pmet_CE2537ABCt [cytosol] => 15(S)-HETrE [cytosol] + ADP [cytosol] + H+ [cytosol] + Pi [cytosol]. Transport of 15-Hydroxy- (8Z, 11Z, 13E)-Eicosatrienoate, Active (No1), encoded by SLC27A5.
- 0.00957854 prot_Q9Y2P4 [extracellular] + pmet_CE2537ABCt [cytosol] => 15(S)-HETrE [cytosol] + ADP [cytosol] + H+ [cytosol] + Pi [cytosol]. Transport of 15-Hydroxy- (8Z, 11Z, 13E)-Eicosatrienoate, Active (No2), encoded by SLC27A6.
- 4.62963e-05 prot_Q6PCB7 [extracellular] + pmet_CE2537ABCt [cytosol] => 15(S)-HETrE [cytosol] + ADP [cytosol] + H+ [cytosol] + Pi [cytosol]. Transport of 15-Hydroxy- (8Z, 11Z, 13E)-Eicosatrienoate, Active (No3), encoded by SLC27A1.
- 0.00957854 prot_O14975 [extracellular] + pmet_CE2537ABCt [cytosol] => 15(S)-HETrE [cytosol] + ADP [cytosol] + H+ [cytosol] + Pi [cytosol]. Transport of 15-Hydroxy- (8Z, 11Z, 13E)-Eicosatrienoate, Active (No4), encoded by SLC27A2.
- 4.62963e-05 prot_Q5K4L6 [extracellular] + pmet_CE2537ABCt [cytosol] => 15(S)-HETrE [cytosol] + ADP [cytosol] + H+ [cytosol] + Pi [cytosol]. Transport of 15-Hydroxy- (8Z, 11Z, 13E)-Eicosatrienoate, Active (No5), encoded by SLC27A3.
- 4.62963e-05 prot_Q6P1M0 [extracellular] + pmet_CE2537ABCt [cytosol] => 15(S)-HETrE [cytosol] + ADP [cytosol] + H+ [cytosol] + Pi [cytosol]. Transport of 15-Hydroxy- (8Z, 11Z, 13E)-Eicosatrienoate, Active (No6), encoded by SLC27A4.
- 0.000178148 prot_Q9Y2P5 [extracellular] + pmet_NRVNCABCt [cytosol] => ADP [cytosol] + H+ [cytosol] + nervonic acid [cytosol] + Pi [cytosol]. Transport of 15-Tetracosenoate, Diffusion (No1), encoded by SLC27A5.
- 0.00957854 prot_Q9Y2P4 [extracellular] + pmet_NRVNCABCt [cytosol] => ADP [cytosol] + H+ [cytosol] + nervonic acid [cytosol] + Pi [cytosol]. Transport of 15-Tetracosenoate, Diffusion (No2), encoded by SLC27A6.
- 4.62963e-05 prot_Q6PCB7 [extracellular] + pmet_NRVNCABCt [cytosol] => ADP [cytosol] + H+ [cytosol] + nervonic acid [cytosol] + Pi [cytosol]. Transport of 15-Tetracosenoate, Diffusion (No3), encoded by SLC27A1.
- 0.00957854 prot_O14975 [extracellular] + pmet_NRVNCABCt [cytosol] => ADP [cytosol] + H+ [cytosol] + nervonic acid [cytosol] + Pi [cytosol]. Transport of 15-Tetracosenoate, Diffusion (No4), encoded by SLC27A2.
- 4.62963e-05 prot_Q5K4L6 [extracellular] + pmet_NRVNCABCt [cytosol] => ADP [cytosol] + H+ [cytosol] + nervonic acid [cytosol] + Pi [cytosol]. Transport of 15-Tetracosenoate, Diffusion (No5), encoded by SLC27A3.
- 4.62963e-05 prot_Q6P1M0 [extracellular] + pmet_NRVNCABCt [cytosol] => ADP [cytosol] + H+ [cytosol] + nervonic acid [cytosol] + Pi [cytosol]. Transport of 15-Tetracosenoate, Diffusion (No6), encoded by SLC27A4.
- 9.4162e-05 prot_P21439 [extracellular] + pmet_PAFABCt [cytosol] => 2-acetyl-1-alkyl-sn-glycero-3-phosphocholine [extracellular] + ADP [cytosol] + H+ [cytosol] + Pi [cytosol]. Transport of 1-Alkyl 2-Acteylglycerol 3-Phosphocholine  (No1), encoded by ABCB4.
- 2.17865e-06 prot_O43520 [extracellular] + pmet_PAFABCt [cytosol] => 2-acetyl-1-alkyl-sn-glycero-3-phosphocholine [extracellular] + ADP [cytosol] + H+ [cytosol] + Pi [cytosol]. Transport of 1-Alkyl 2-Acteylglycerol 3-Phosphocholine  (No2), encoded by ATP8B1.
- 2.17865e-06 prot_P98198 [extracellular] + pmet_PAFABCt [cytosol] => 2-acetyl-1-alkyl-sn-glycero-3-phosphocholine [extracellular] + ADP [cytosol] + H+ [cytosol] + Pi [cytosol]. Transport of 1-Alkyl 2-Acteylglycerol 3-Phosphocholine  (No3), encoded by ATP8B2.
- 9.4162e-05 prot_O95477 [extracellular] + pmet_PAFABCt [cytosol] => 2-acetyl-1-alkyl-sn-glycero-3-phosphocholine [extracellular] + ADP [cytosol] + H+ [cytosol] + Pi [cytosol]. Transport of 1-Alkyl 2-Acteylglycerol 3-Phosphocholine  (No4), encoded by ABCA1.
- 2.17865e-06 prot_O60312 [extracellular] + pmet_PAFABCt [cytosol] => 2-acetyl-1-alkyl-sn-glycero-3-phosphocholine [extracellular] + ADP [cytosol] + H+ [cytosol] + Pi [cytosol]. Transport of 1-Alkyl 2-Acteylglycerol 3-Phosphocholine  (No5), encoded by ATP10A.
- 9.4162e-05 prot_P21439 [extracellular] + pmet_PCHLN225_HSABCt [cytosol] => ADP [cytosol] + H+ [cytosol] + Pi [cytosol] + 1-Docosahexenoylglycerophosphocholine (Delta 4, 7, 10, 13, 16, 19), Sn1-Lpc (22:6) [extracellular]. Transport of 1-Docosahexenoylglycerophosphocholine (Delta 4, 7, 10, 13, 16, 19), Sn1-Lpc (22:6) (No1), encoded by ABCB4.
- 2.17865e-06 prot_O43520 [extracellular] + pmet_PCHLN225_HSABCt [cytosol] => ADP [cytosol] + H+ [cytosol] + Pi [cytosol] + 1-Docosahexenoylglycerophosphocholine (Delta 4, 7, 10, 13, 16, 19), Sn1-Lpc (22:6) [extracellular]. Transport of 1-Docosahexenoylglycerophosphocholine (Delta 4, 7, 10, 13, 16, 19), Sn1-Lpc (22:6) (No2), encoded by ATP8B1.
- 2.17865e-06 prot_P98198 [extracellular] + pmet_PCHLN225_HSABCt [cytosol] => ADP [cytosol] + H+ [cytosol] + Pi [cytosol] + 1-Docosahexenoylglycerophosphocholine (Delta 4, 7, 10, 13, 16, 19), Sn1-Lpc (22:6) [extracellular]. Transport of 1-Docosahexenoylglycerophosphocholine (Delta 4, 7, 10, 13, 16, 19), Sn1-Lpc (22:6) (No3), encoded by ATP8B2.
- 9.4162e-05 prot_O95477 [extracellular] + pmet_PCHLN225_HSABCt [cytosol] => ADP [cytosol] + H+ [cytosol] + Pi [cytosol] + 1-Docosahexenoylglycerophosphocholine (Delta 4, 7, 10, 13, 16, 19), Sn1-Lpc (22:6) [extracellular]. Transport of 1-Docosahexenoylglycerophosphocholine (Delta 4, 7, 10, 13, 16, 19), Sn1-Lpc (22:6) (No4), encoded by ABCA1.
- 2.17865e-06 prot_O60312 [extracellular] + pmet_PCHLN225_HSABCt [cytosol] => ADP [cytosol] + H+ [cytosol] + Pi [cytosol] + 1-Docosahexenoylglycerophosphocholine (Delta 4, 7, 10, 13, 16, 19), Sn1-Lpc (22:6) [extracellular]. Transport of 1-Docosahexenoylglycerophosphocholine (Delta 4, 7, 10, 13, 16, 19), Sn1-Lpc (22:6) (No5), encoded by ATP10A.
- 9.4162e-05 prot_P21439 [extracellular] + pmet_PCHOL2LINL_HSABCt [cytosol] => ADP [cytosol] + H+ [cytosol] + Pi [cytosol] + 2-Linoleoylglycerophosphocholine [extracellular]. Transport of 2-Linoleoylglycerophosphocholine (No1), encoded by ABCB4.
- 2.17865e-06 prot_O43520 [extracellular] + pmet_PCHOL2LINL_HSABCt [cytosol] => ADP [cytosol] + H+ [cytosol] + Pi [cytosol] + 2-Linoleoylglycerophosphocholine [extracellular]. Transport of 2-Linoleoylglycerophosphocholine (No2), encoded by ATP8B1.
- 2.17865e-06 prot_P98198 [extracellular] + pmet_PCHOL2LINL_HSABCt [cytosol] => ADP [cytosol] + H+ [cytosol] + Pi [cytosol] + 2-Linoleoylglycerophosphocholine [extracellular]. Transport of 2-Linoleoylglycerophosphocholine (No3), encoded by ATP8B2.
- 9.4162e-05 prot_O95477 [extracellular] + pmet_PCHOL2LINL_HSABCt [cytosol] => ADP [cytosol] + H+ [cytosol] + Pi [cytosol] + 2-Linoleoylglycerophosphocholine [extracellular]. Transport of 2-Linoleoylglycerophosphocholine (No4), encoded by ABCA1.
- 2.17865e-06 prot_O60312 [extracellular] + pmet_PCHOL2LINL_HSABCt [cytosol] => ADP [cytosol] + H+ [cytosol] + Pi [cytosol] + 2-Linoleoylglycerophosphocholine [extracellular]. Transport of 2-Linoleoylglycerophosphocholine (No5), encoded by ATP10A.
- 9.4162e-05 prot_P21439 [extracellular] + pmet_PCHOL2OLE_HSABCt [cytosol] => ADP [cytosol] + H+ [cytosol] + Pi [cytosol] + 2-Oleoylglycerophosphocholine [extracellular]. Transport of 2-Oleoylglycerophosphocholine (No1), encoded by ABCB4.
- 2.17865e-06 prot_O43520 [extracellular] + pmet_PCHOL2OLE_HSABCt [cytosol] => ADP [cytosol] + H+ [cytosol] + Pi [cytosol] + 2-Oleoylglycerophosphocholine [extracellular]. Transport of 2-Oleoylglycerophosphocholine (No2), encoded by ATP8B1.
- 2.17865e-06 prot_P98198 [extracellular] + pmet_PCHOL2OLE_HSABCt [cytosol] => ADP [cytosol] + H+ [cytosol] + Pi [cytosol] + 2-Oleoylglycerophosphocholine [extracellular]. Transport of 2-Oleoylglycerophosphocholine (No3), encoded by ATP8B2.
- 9.4162e-05 prot_O95477 [extracellular] + pmet_PCHOL2OLE_HSABCt [cytosol] => ADP [cytosol] + H+ [cytosol] + Pi [cytosol] + 2-Oleoylglycerophosphocholine [extracellular]. Transport of 2-Oleoylglycerophosphocholine (No4), encoded by ABCA1.
- 2.17865e-06 prot_O60312 [extracellular] + pmet_PCHOL2OLE_HSABCt [cytosol] => ADP [cytosol] + H+ [cytosol] + Pi [cytosol] + 2-Oleoylglycerophosphocholine [extracellular]. Transport of 2-Oleoylglycerophosphocholine (No5), encoded by ATP10A.
- 9.4162e-05 prot_P21439 [extracellular] + pmet_PCHOL2STE_HSABCt [cytosol] => ADP [cytosol] + H+ [cytosol] + Pi [cytosol] + 2-Stearoylglycerophosphocholine [extracellular]. Transport of 2-Stearoylglycerophosphocholine (No1), encoded by ABCB4.
- 2.17865e-06 prot_O43520 [extracellular] + pmet_PCHOL2STE_HSABCt [cytosol] => ADP [cytosol] + H+ [cytosol] + Pi [cytosol] + 2-Stearoylglycerophosphocholine [extracellular]. Transport of 2-Stearoylglycerophosphocholine (No2), encoded by ATP8B1.
- 2.17865e-06 prot_P98198 [extracellular] + pmet_PCHOL2STE_HSABCt [cytosol] => ADP [cytosol] + H+ [cytosol] + Pi [cytosol] + 2-Stearoylglycerophosphocholine [extracellular]. Transport of 2-Stearoylglycerophosphocholine (No3), encoded by ATP8B2.
- 9.4162e-05 prot_O95477 [extracellular] + pmet_PCHOL2STE_HSABCt [cytosol] => ADP [cytosol] + H+ [cytosol] + Pi [cytosol] + 2-Stearoylglycerophosphocholine [extracellular]. Transport of 2-Stearoylglycerophosphocholine (No4), encoded by ABCA1.
- 2.17865e-06 prot_O60312 [extracellular] + pmet_PCHOL2STE_HSABCt [cytosol] => ADP [cytosol] + H+ [cytosol] + Pi [cytosol] + 2-Stearoylglycerophosphocholine [extracellular]. Transport of 2-Stearoylglycerophosphocholine (No5), encoded by ATP10A.
- 9.4162e-05 prot_P21439 [extracellular] + pmet_PCHOLAR_HSABCt [cytosol] => ADP [cytosol] + H+ [cytosol] + Pi [cytosol] + 1-Arachidonoyl-Glycero-3-Phosphocholine [extracellular]. Transport of 1-Arachidonoyl-Glycero-3-Phosphocholine (No1), encoded by ABCB4.
- 2.17865e-06 prot_O43520 [extracellular] + pmet_PCHOLAR_HSABCt [cytosol] => ADP [cytosol] + H+ [cytosol] + Pi [cytosol] + 1-Arachidonoyl-Glycero-3-Phosphocholine [extracellular]. Transport of 1-Arachidonoyl-Glycero-3-Phosphocholine (No2), encoded by ATP8B1.
- 2.17865e-06 prot_P98198 [extracellular] + pmet_PCHOLAR_HSABCt [cytosol] => ADP [cytosol] + H+ [cytosol] + Pi [cytosol] + 1-Arachidonoyl-Glycero-3-Phosphocholine [extracellular]. Transport of 1-Arachidonoyl-Glycero-3-Phosphocholine (No3), encoded by ATP8B2.